Cardiolipin Biosynthesis CL(a-13:0/i-18:0/i-15:0/i-18:0)[rac] (SMP0460596)

Organism: Homo sapiens
Category: Metabolite Pathway / Metabolic

Summary
Cardiolipin (CL) is an important component of the inner mitochondrial membrane where it constitutes about 20% of the total lipid composition. It is essential for the optimal function of numerous enzymes that are involved in mitochondrial energy metabolism (Wikipedia). Cardiolipin biosynthesis occurs mainly in the mitochondria, but there also exists an alternative synthesis route for CDP-diacylglycerol that takes place in the endoplasmic reticulum. This second route may supplement this pathway. All membrane-localized enzymes are coloured dark green in the image. First, dihydroxyacetone phosphate (or glycerone phosphate) from glycolysis is used by the cytosolic enzyme glycerol-3-phosphate dehydrogenase [NAD(+)] to synthesize sn-glycerol 3-phosphate. Second, the mitochondrial outer membrane enzyme glycerol-3-phosphate acyltransferase esterifies an acyl-group to the sn-1 position of sn-glycerol 3-phosphate to form 1-acyl-sn-glycerol 3-phosphate (lysophosphatidic acid or LPA). Third, the enzyme 1-acyl-sn-glycerol-3-phosphate acyltransferase converts LPA into phosphatidic acid (PA or 1,2-diacyl-sn-glycerol 3-phosphate) by esterifying an acyl-group to the sn-2 position of the glycerol backbone. PA is then transferred to the inner mitochondrial membrane to continue cardiolipin synthesis. Fourth, magnesium-dependent phosphatidate cytidylyltransferase catalyzes the conversion of PA into CDP-diacylglycerol. Fifth, CDP-diacylglycerol--glycerol-3-phosphate 3-phosphatidyltransferase synthesizes phosphatidylglycerophosphate (PGP). Sixth, phosphatidylglycerophosphatase and protein-tyrosine phosphatase dephosphorylates PGP to form phosphatidylglycerol (PG). Last, cardiolipin synthase catalyzes the synthesis of cardiolipin by transferring a phosphatidyl group from a second CDP-diacylglycerol to PG. It requires a divalent metal cation cofactor.

Reactions among these elements
1. Dihydroxyacetone phosphate + NADH => Glycerol 3-phosphate + NAD; catalysed by Glycerol-3-phosphate dehydrogenase [NAD(+)], cytoplasmic (GPD1)
2. Anteisotridecanoyl-CoA + Glycerol 3-phosphate => Coenzyme A + LysoPA(a-13:0/0:0); catalysed by Glycerol-3-phosphate acyltransferase (GPAM)
3. LysoPA(a-13:0/0:0) + Isooctadecanoyl-CoA => PA(a-13:0/i-18:0) + Coenzyme A; catalysed by 1-Acyl-sn-glycerol-3-phosphate acyltransferase epsilon (AGPAT5)
4. Cytidine triphosphate + PA(a-13:0/i-18:0) => Pyrophosphate + CDP-DG(a-13:0/i-18:0); catalysed by Phosphatidate cytidylyltransferase 2 (CDS2)
5. CDP-DG(a-13:0/i-18:0) + Glycerol 3-phosphate => PGP(a-13:0/i-18:0) + Cytidine monophosphate; catalysed by CDP-diacylglycerol--glycerol-3-phosphate 3-phosphatidyltransferase, mitochondrial (PGS1)

Proteins
Glycerol-3-phosphate dehydrogenase [NAD(+)], cytoplasmic (GPD1, P21695); 1-Acyl-sn-glycerol-3-phosphate acyltransferase epsilon (AGPAT5, Q9NUQ2); Phosphatidate cytidylyltransferase 2 (CDS2, O95674); CDP-diacylglycerol--glycerol-3-phosphate 3-phosphatidyltransferase, mitochondrial (PGS1, Q32NB8); Phosphatidylglycerophosphatase and protein-tyrosine phosphatase 1 (PTPMT1, Q8WUK0); Cardiolipin synthase (CRLS1, Q9UJA2); Glycerol-3-phosphate acyltransferase

Genes in the diagram
GPAM

Metabolites
Anteisotridecanoyl-CoA; CDP-DG(a-13:0/i-18:0); CDP-DG(i-15:0/i-18:0); Coenzyme A; Cytidine monophosphate; Cytidine triphosphate; Dihydroxyacetone phosphate; Glycerol 3-phosphate; Hydrogen Ion; Isooctadecanoyl-CoA; LysoPA(a-13:0/0:0); NAD; NADH; PA(a-13:0/i-18:0); PG(16:0/16:0); PGP(a-13:0/i-18:0); Phosphate; Pyrophosphate; Water

References
PMID 16678169, PMID 21173190, PMID 22409430, PMID 18238778, PMID 24549054, PMID 7772607, PMID 14702039, PMID 17974005